One subsystem of Path2Models BMID000000142336, a genome-scale metabolic model of Anaerobaculum mobile (strain ATCC BAA-54 / DSM 13181 / NGA): 19 reactions and 19 genes.
The model assigns no subsystems; reactions are grouped by the KEGG pathway of their KEGG reaction, so a group may be only a fragment of its pathway. Arrows are two-way because the pipeline did not curate directions.

reaction | equation | compartment | EC | gene rule | PMID
5,6-Dihydrouracil amidohydrolase | H2O + 5,6-dihydrouracil ⇌ H(+) + N-carbamoyl-beta-alaninate | intracellular | 3.5.2.2 | Anamo_1894 | -
pyruvate:pyruvate acetaldehydetransferase (decarboxylating) | H(+) + 2 pyruvate ⇌ CO(2) + 2-acetyllactate | intracellular | 2.2.1.6, 4.1.3.18 | Anamo_0148 or Anamo_0152 or Anamo_1291 | -
2,3-Dihydroxy-3-methylbutanoate:NADP+ oxidoreductase (isomerizing) | H(+) + 2-acetyllactate + NADPH ⇌ NADP(+) + 2,3-dihydroxy-3-methylbutanoate | intracellular | 1.1.1.86 | Anamo_0149 | -
2,3-Dihydroxy-3-methylbutanoate hydro-lyase | 2,3-dihydroxy-3-methylbutanoate ⇌ H2O + 3-methyl-2-oxobutanoate | intracellular | 4.2.1.9 | Anamo_1329 or Anamo_1664 or Anamo_1829 | -
L-Valine:2-oxoglutarate aminotransferase | 3-methyl-2-oxobutanoate + L-glutamate ⇌ L-valine zwitterion + 2-oxoglutarate | intracellular | 2.6.1.42, 2.6.1.6 | Anamo_1859 or Anamo_0104 | -
5,10-Methylenetetrahydrofolate:3-methyl-2-oxobutanoate hydroxymethyltransferase | (6R)-5,10-methylenetetrahydrofolate + H2O + 3-methyl-2-oxobutanoate ⇌ (6S)-5,6,7,8-tetrahydrofolate + 2-dehydropantoate | intracellular | 2.1.2.11 | Anamo_1589 or Anamo_2027 | -
(R)-Pantoate:NADP+ 2-oxidoreductase | H(+) + NADPH + 2-dehydropantoate ⇌ NADP(+) + (R)-pantoate | intracellular | 1.1.1.169 | Anamo_1588 | -
(R)-Pantoate:beta-alanine ligase (AMP-forming) | H(+) + diphosphate(3-) + AMP + (R)-pantothenate ⇌ beta-alanine zwitterion + ATP + (R)-pantoate | intracellular | 6.3.2.1 | Anamo_1560 | -
Pantothenate amidohydrolase | H2O + (R)-pantothenate ⇌ beta-alanine zwitterion + (R)-pantoate | intracellular | 3.5.1.22 | Anamo_1560 | -
N-[(R)-4'-Phosphopantothenoyl]-L-cysteine carboxy-lyase | H(+) + N-[(R)-4-phosphonatopantothenoyl]-L-cysteinate ⇌ CO(2) + D-pantetheine 4'-phosphate | intracellular | 4.1.1.36 | Anamo_0952 | -
ATP:pantothenate 4'-phosphotransferase | H(+) + D-pantetheine 4'-phosphate + ADP ⇌ pantetheine + ATP | intracellular | 2.7.1.33, 2.7.1.34 | Anamo_1506 | -
ATP:pantetheine-4'-phosphate adenylyltransferase | H(+) + ATP + D-pantetheine 4'-phosphate ⇌ diphosphate(3-) + 3'-dephospho-CoA(2-) | intracellular | 2.7.7.3 | Anamo_0608 | -
ATP:dephospho-CoA 3'-phosphotransferase | H(+) + CoA + ADP ⇌ ATP + 3'-dephospho-CoA(2-) | intracellular | 2.7.1.24 | Anamo_1411 | -
Dephospho-CoA nucleotidohydrolase | H2O + 3'-dephospho-CoA(2-) ⇌ 2 H(+) + AMP + D-pantetheine 4'-phosphate | intracellular | 3.6.1.9 | Anamo_0608 | -
(R)-4'-Phosphopantothenate:L-cysteine ligase | H(+) + diphosphate(3-) + AMP + N-[(R)-4-phosphonatopantothenoyl]-L-cysteinate ⇌ ATP + (R)-4'-phosphopantothenate + L-cysteine zwitterion | intracellular | 6.3.2.5 | Anamo_0952 | -
(R)-4'-Phosphopantothenate:L-cysteine ligase | (R)-4'-phosphopantothenate + L-cysteine zwitterion + CTP(3-) ⇌ H(+) + diphosphate(3-) + CMP + N-[(R)-4-phosphonatopantothenoyl]-L-cysteinate | intracellular | 6.3.2.5 | Anamo_0952 | -
ATP:pantothenate 4'-phosphotransferase | H(+) + N-[(R)-4-phosphonatopantothenoyl]-L-cysteinate + ADP ⇌ ATP + N-[(R)-pantothenoyl]-L-cysteinate | intracellular | 2.7.1.33 | Anamo_1506 | -
ATP:pantothenate 4'-phosphotransferase | H(+) + (R)-4'-phosphopantothenate + ADP ⇌ ATP + (R)-pantothenate | intracellular | 2.7.1.33 | Anamo_1506 | -
CoA:apo-[acyl-carrier-protein] pantetheinephosphotransferase | CoA + apo-[acyl-carrier protein] ⇌ adenosine 3',5'-bisphosphate + holo-[acyl-carrier protein] | intracellular | 2.7.8.-, 2.7.8.7 | Anamo_0716 | -

Genes: Anamo_1894, Anamo_1859, Anamo_0104, Anamo_1329, Anamo_1664, Anamo_1829, Anamo_0148, Anamo_0152, Anamo_1291, Anamo_1560, Anamo_1411, Anamo_0716, Anamo_1506, Anamo_0952, Anamo_1588, Anamo_1589, Anamo_2027, Anamo_0149, Anamo_0608

Subsystem: Pantothenate and CoA biosynthesis